Plant polysaccharide degradation in Streptococcus parasanguinis ATCC 15912
Subsystem of AGORA2 Streptococcus parasanguinis ATCC 15912, a genome-scale metabolic model of Streptococcus parasanguinis ATCC 15912, version 2.01. It holds 6 reactions and 7 genes.

- Apigenin 7-O-beta-D-glucoside + UDP-apiose <-> Apigenin 7-O-[beta-D-apiosyl-(1->2)-beta-D-glucoside] + H+ + UDP in the cytosol. UDP-apiose:apigenin 7-O-beta-D-glucoside 2-O-beta-D-apiofuranosyltransferase, encoded by tgt [HMPREF0833_RS07875].
- Digalacturonate + H2O <-> 2 D-Galacturonate in the cytosol. Digalacturonate hydrolase, encoded by HMPREF0833_RS05695.
- H2O + Melibiose -> D-Galactose + D-glucose in the cytosol. a-galactosidase (melibiose) (EC 3.2.1.22), encoded by HMPREF0833_RS03750 [WP_041818271.1] or HMPREF0833_RS03725 or HMPREF0833_RS03725 [WP_041818267.1] or HMPREF0833_RS03750.
- H2O + Stachyose <-> D-Galactose + Raffinose in the cytosol. a-galactosidase (stachyose) (EC 3.2.1.22), encoded by HMPREF0833_RS03725 [WP_041818267.1] or HMPREF0833_RS03750 or HMPREF0833_RS03750 [WP_041818271.1] or HMPREF0833_RS03725.
- H2O + Raffinose -> D-Galactose + Sucrose in the cytosol. Raffinose galactohydrolase (EC 3.2.1.22), encoded by HMPREF0833_RS03750 [WP_041818271.1] or HMPREF0833_RS03725 or HMPREF0833_RS03750 or HMPREF0833_RS03725 [WP_041818267.1].
- H2O + Sucrose -> D-Fructose + D-glucose in the cytosol. sucrose hydrolyzing enzyme (EC 3.2.1.26), encoded by (HMPREF0833_RS08165 [WP_013904464.1] or HMPREF0833_RS08165) or (HMPREF0833_RS07855 [WP_013904449.1] or HMPREF0833_RS07855 or HMPREF0833_RS06665 [WP_013904285.1]).